S. cerevisiae genome-scale model (bheavner/yeast_models), a genome-scale metabolic model of Saccharomyces cerevisiae: subsystems with one or two reactions

Arabinose metabolism
1. D-arabinose dehydrogenase [NAD(P)+] heavy chain (ARA1_1), EC 1.1.1.117
   D-arabinose + NAD(+) → D-arabinono-1,4-lactone + NADH  (cytoplasm)
   Genes: ARA1
2. D-arabinose dehydrogenase [NAD(P)+] heavy chain (ARA1_2), EC 1.1.1.117
   D-arabinose + NADP(+) → D-arabinono-1,4-lactone + NADPH  (cytoplasm)
   Genes: ARA1

Beta-alanine metabolism
1. Aldehyde dehydrogenase, mitochondrial 1 (U68_), EC 1.2.1.3
   4-aminobutanal + NAD(+) → gamma-aminobutyrate + NADH  (mitochondrion)
2. Aldehyde dehydrogenase 5, mitochondrial (ALD5_2), EC 1.2.1.3
   (S)-lactaldehyde + NAD(+) ⇌ (S)-lactate + NADH  (mitochondrion)
   Genes: ALD5

Cyanoamino acid metabolism
1. Probable hydrolase NIT2 (NIT2_2), EC 3.5.-.-
   alpha-aminopropiononitrile → L-alanine + NH3  (cytoplasm)
   Genes: NIT2
2. Probable hydrolase NIT2 (NIT2_3), EC 3.5.-.-
   gamma-amino-gamma-cyanobutanoate → L-glutamate + NH3  (cytoplasm)
   Genes: NIT2

Glycerol phosphate shuttle
1. Transport of glycerone phosphate, mitochondrial (U151_)
   glycerone phosphate [mitochondrion] → glycerone phosphate [cytoplasm]
2. Transport of sn-glycerol 3-phosphate, mitochondrial (U152_)
   sn-glycerol 3-phosphate [cytoplasm] → sn-glycerol 3-phosphate [mitochondrion]